One subsystem of Paracoccus_MinimalMedia_exchanges (Riemer1818/cattlelyst_models_2021), a genome-scale metabolic model of Paracoccus denitrificans: 68 reactions and 59 genes.
The model file names no subsystems; reactions are grouped by the subsystem or pathway that their identifiers have in BiGG, VMH, KEGG or MetaCyc, so a group may be only a fragment of its pathway.

- H2O + Guanosine 3',5'-bis(diphosphate) => PPi + GDP in the cytosol_0. guanosine 3 5 bisdiphosphate 3 diphosphohydrolase (EC 3.1.7.2), encoded by fig|266.10.peg.1840.
- ATP + AMP + H+ <=> 2 ADP in the cytosol_0. ATP:AMP phosphotransferase (EC 2.7.4.3), encoded by fig|266.10.peg.734.
- Allantoin <=> (R)-Allantoin in the cytosol_0. (S)(+)-Allantoin racemase (EC 5.1.99.3), encoded by fig|266.10.peg.4228.
- H2O + AMP <=> ribose-5-phosphate + Adenine in the cytosol_0. AMP phosphoribohydrolase (EC 3.2.2.4), encoded by fig|266.10.peg.1343.
- H2O + H+ + Adenine => NH3 + HYXN in the cytosol_0. Adenine aminohydrolase (EC 3.5.4.2), encoded by fig|266.10.peg.3677.
- Phosphate + Inosine <=> HYXN + Ribose 1-phosphate in the cytosol_0. inosine phosphate alpha D ribosyltransferase (EC 2.4.2.1, 2.4.2.15), encoded by fig|266.10.peg.1217.
- H2O + NAD + HYXN <=> NADH + H+ + XAN in the cytosol_0. hypoxanthine NAD plus oxidoreductase (EC 1.17.1.4), encoded by fig|266.10.peg.3425 or fig|266.10.peg.3426 or fig|266.10.peg.3426.
- H2O + NAD + XAN => NADH + H+ + Urate in the cytosol_0. xanthine:NAD+ oxidoreductase (EC 1.1.1.204, 1.17.1.4), encoded by fig|266.10.peg.3425 and fig|266.10.peg.3426 and fig|266.10.peg.3426.
- H2O + Xanthosine <=> D-Ribose + XAN in the cytosol_0. Xanthosine ribohydrolase (EC 3.2.2.1, 3.2.2.8), encoded by fig|266.10.peg.2076.
- H2O + Adenosine <=> D-Ribose + Adenine in the cytosol_0. Adenosine ribohydrolase (EC 3.2.2.1, 3.2.2.7, 3.2.2.8), encoded by fig|266.10.peg.2076 or fig|266.10.peg.1080.
- H2O + Inosine <=> D-Ribose + HYXN in the cytosol_0. Inosine ribohydrolase (EC 3.2.2.1, 3.2.2.2, 3.2.2.8), encoded by fig|266.10.peg.2076.
- H2O + Guanosine <=> D-Ribose + Guanine in the cytosol_0. Guanosine ribohydrolase (EC 3.2.2.1, 3.2.2.8), encoded by fig|266.10.peg.2076.
- Phosphate + Guanosine <=> Guanine + Ribose 1-phosphate in the cytosol_0. guanosine phosphate alpha D ribosyltransferase (EC 2.4.2.1, 2.4.2.15), encoded by fig|266.10.peg.1217.
- PRPP + Guanine => PPi + H+ + GMP in the cytosol_0. GMP diphosphate 5 phospho alpha D ribosyltransferase (EC 2.4.2.22, 2.4.2.7, 2.4.2.8), encoded by fig|266.10.peg.811.
- H2O + GMP => Phosphate + Guanosine in the cytosol_0. Guanosine 5'-monophosphate phosphohydrolase (EC 3.1.3.5), encoded by fig|266.10.peg.3723.
- H2O + cGMP <=> H+ + GMP in the cytosol_0. Guanosine 3',5'-cyclic phosphate 5'-nucleotidohydrolase (EC 3.1.4.17, 3.1.4.35), encoded by fig|266.10.peg.5159.
- ATP + H+ + GMP <=> ADP + GDP in the cytosol_0. ATP GMP phosphotransferase (EC 2.7.4.8), encoded by fig|266.10.peg.2007 or fig|266.10.peg.2007.
- Phosphate + Deoxyguanosine <=> Guanine + deoxyribose-1-phosphate in the cytosol_0. Deoxyguanosine:orthophosphate ribosyltransferase (EC 2.4.2.1, 2.4.2.4), encoded by fig|266.10.peg.1217.
- H2O + H+ + Guanine => NH3 + XAN in the cytosol_0. Guanine aminohydrolase (EC 3.5.4.3), encoded by fig|266.10.peg.3432 or fig|266.10.peg.1987 or fig|266.10.peg.3423 or fig|266.10.peg.4996.
- PRPP + XAN => PPi + H+ + XMP in the cytosol_0. XMP:pyrophosphate phosphoribosyltransferase (EC 2.4.2.22, 2.4.2.8), encoded by fig|266.10.peg.811.
- H2O + XMP => Phosphate + Xanthosine in the cytosol_0. Xanthosine 5'-phosphate phosphohydrolase (EC 3.1.3.5), encoded by fig|266.10.peg.3723.
- Phosphate + Xanthosine <=> XAN + Ribose 1-phosphate in the cytosol_0. Xanthosine:orthophosphate ribosyltransferase (EC 2.4.2.-, 2.4.2.1), encoded by fig|266.10.peg.1217.
- Phosphate + Adenosine <=> Adenine + Ribose 1-phosphate in the cytosol_0. Adenosine phosphate alpha D ribosyltransferase (EC 2.4.2.1), encoded by fig|266.10.peg.1217.
- PRPP + Adenine => PPi + AMP + H+ in the cytosol_0. AMP diphosphate phospho D ribosyltransferase (EC 2.4.2.7, 2.4.2.8), encoded by fig|266.10.peg.3219.
- Phosphate + Deoxyadenosine <=> Adenine + deoxyribose-1-phosphate in the cytosol_0. Deoxyadenosine:orthophosphate ribosyltransferase (EC 2.4.2.1), encoded by fig|266.10.peg.1217.
- Phosphate + Deoxyinosine <=> HYXN + deoxyribose-1-phosphate in the cytosol_0. Deoxyinosine:orthophosphate ribosyltransferase (EC 2.4.2.1, 2.4.2.4), encoded by fig|266.10.peg.1217.
- H2O + NAD + IMP <=> NADH + H+ + XMP in the cytosol_0. IMP:NAD+ oxidoreductase (EC 1.1.1.205), encoded by fig|266.10.peg.4137.
- H2O + dGMP => Phosphate + Deoxyguanosine in the cytosol_0. 2'-Deoxyguanosine 5'-monophosphate phosphohydrolase (EC 3.1.3.5), encoded by fig|266.10.peg.3723.
- GTP + trdrd => H2O + dGTP + trdox in the cytosol_0. 2 Deoxyguanosine 5 triphosphate oxydized thioredoxin 2 oxidoreductase (EC 1.17.4.2), encoded by fig|266.10.peg.5175.
- ATP + dGDP <=> ADP + dGTP in the cytosol_0. ATP dGDP phosphotransferase (EC 2.7.4.6), encoded by fig|266.10.peg.1603.
- H2O + L-Glutamine + PRPP => PPi + L-Glutamate + H+ + 5-Phosphoribosylamine in the cytosol_0. 5 phosphoribosylamine diphosphate phospho alpha D ribosyltransferase glutamate amidating (EC 2.4.2.14), encoded by fig|266.10.peg.2010 or fig|266.10.peg.4345.
- ATP + Glycine + 5-Phosphoribosylamine => ADP + Phosphate + H+ + GAR in the cytosol_0. 5-Phospho-D-ribosylamine:glycine ligase (ADP-forming) (EC 6.3.4.13), encoded by fig|266.10.peg.2109.
- 10-Formyltetrahydrofolate + GAR <=> H+ + Tetrahydrofolate + N-Formyl-GAR in the cytosol_0. 10 Formyltetrahydrofolate 5 phosphoribosylglycinamide formyltransferase (EC 2.1.2.2), encoded by fig|266.10.peg.1998 or fig|266.10.peg.1998.
- 10-Formyltetrahydrofolate + AICAR <=> Tetrahydrofolate + FAICAR in the cytosol_0. 10 Formyltetrahydrofolate 5 phosphoribosyl 5 amino 4 imidazolecarboxamide formyltransferase (EC 2.1.2.3), encoded by fig|266.10.peg.2479 and fig|266.10.peg.2479.
- H2O + IMP <=> FAICAR in the cytosol_0. IMP 1,2-hydrolase (decyclizing) (EC 2.1.2.3, 3.5.4.10), encoded by fig|266.10.peg.2479 and fig|266.10.peg.2479.
- H2O + ATP + L-Glutamine + N-Formyl-GAR => ADP + Phosphate + L-Glutamate + H+ + 5'-Phosphoribosylformylglycinamidine in the cytosol_0. 5 Phosphoribosylformylglycinamide L glutamine amido ligase ADP forming (EC 6.3.5.3), encoded by fig|266.10.peg.2045 and fig|266.10.peg.3701 and fig|266.10.peg.260.
- ATP + 5'-Phosphoribosylformylglycinamidine <=> ADP + Phosphate + H+ + AIR in the cytosol_0. 2 Formamido N1 5 phosphoribosylacetamidine cyclo ligase ADP forming (EC 6.3.3.1), encoded by fig|266.10.peg.1997 or fig|266.10.peg.1997.
- ATP + GDP <=> ADP + GTP in the cytosol_0. ATP GDP phosphotransferase (EC 2.7.4.6), encoded by fig|266.10.peg.1603.
- H2O + AMP => Phosphate + Adenosine in the cytosol_0. Adenosine 5'-monophosphate phosphohydrolase (EC 3.1.3.5), encoded by fig|266.10.peg.3723.
- ATP + Adenosine <=> ADP + AMP + H+ in the cytosol_0. ATP:adenosine 5'-phosphotransferase (EC 2.7.1.20, 2.7.1.74), encoded by fig|266.10.peg.2578.
- H2O + H+ + Adenosine => NH3 + Inosine in the cytosol_0. Adenosine aminohydrolase (EC 3.5.4.4), encoded by fig|266.10.peg.4996.
- GTP + L-Aspartate + IMP => Phosphate + GDP + 2 H+ + Adenylosuccinate in the cytosol_0. IMP:L-aspartate ligase (GDP-forming) (EC 6.3.4.4), encoded by fig|266.10.peg.4150.
- Adenylosuccinate <=> AMP + Fumarate in the cytosol_0. N6 1 2 dicarboxyethylAMP AMP lyase fumarate forming (EC 4.3.2.2), encoded by fig|266.10.peg.3619 or fig|266.10.peg.3619.
- SAICAR <=> H+ + Fumarate + AICAR in the cytosol_0. 1 5 Phosphoribosyl 5 amino 4 N succinocarboxamide imidazole AMP lyase (EC 4.3.2.2), encoded by fig|266.10.peg.3619 or fig|266.10.peg.3619.
- H2O + IMP => Phosphate + Inosine in the cytosol_0. Inosine 5'-monophosphate phosphohydrolase (EC 3.1.3.5, 3.1.3.99), encoded by fig|266.10.peg.3723.
- ATP + H+ + dGMP <=> ADP + dGDP in the cytosol_0. ATP:(d)GMP phosphotransferase (EC 2.7.4.12, 2.7.4.8), encoded by fig|266.10.peg.2007 or fig|266.10.peg.2007.
- ATP + L-Aspartate + 5'-Phosphoribosyl-4-carboxy-5-aminoimidazole => ADP + Phosphate + H+ + SAICAR in the cytosol_0. 1 5 Phosphoribosyl 5 amino 4 carboxyimidazole L aspartate ligase ADP forming (EC 6.3.2.6), encoded by fig|266.10.peg.3702 or fig|266.10.peg.1997.
- ATP + IDP <=> ADP + ITP in the cytosol_0. ATP IDP phosphotransferase (EC 2.7.4.6), encoded by fig|266.10.peg.1603.
- H2O + ADPribose => AMP + 2 H+ + ribose-5-phosphate in the cytosol_0. ADPribose ribophosphohydrolase (EC 3.6.1.-, 3.6.1.13, 3.6.1.21), encoded by fig|266.10.peg.2679 or fig|266.10.peg.1930.
- ADP + trdrd => H2O + dADP + trdox in the cytosol_0. 2 Deoxyadenosine 5 diphosphate oxidized thioredoxin 2 oxidoreductase (EC 1.17.4.1), encoded by fig|266.10.peg.2155 and fig|266.10.peg.2154 and fig|266.10.peg.2156.
- ATP + H+ + dAMP <=> ADP + dADP in the cytosol_0. ATP dAMP phosphotransferase (EC 2.7.4.11, 2.7.4.3), encoded by fig|266.10.peg.734.
- ATP + dADP <=> ADP + dATP in the cytosol_0. ATP dADP phosphotransferase (EC 2.7.4.6), encoded by fig|266.10.peg.1603.
- ATP + Sulfate <=> PPi + APS in the cytosol_0. ATP:sulfate adenylyltransferase (EC 2.7.7.4), encoded by fig|266.10.peg.3548 or fig|266.10.peg.3549 or fig|266.10.peg.190 or fig|266.10.peg.32.
- ATP + APS <=> ADP + 3-phosphoadenylylsulfate + H+ in the cytosol_0. ATP:adenylylsulfate 3'-phosphotransferase (EC 2.7.1.25), encoded by fig|266.10.peg.3549.
- ATP + GTP <=> AMP + 2 H+ + Guanosine 5'-triphosphate,3'-diphosphate in the cytosol_0. ATP GTP 3 diphosphotransferase (EC 2.7.6.5), encoded by fig|266.10.peg.1840.
- ATP => PPi + H+ + cAMP in the cytosol_0. ATP diphosphate lyase cyclizing 3 5 cyclic AMP forming (EC 4.6.1.1), encoded by fig|266.10.peg.463 or fig|266.10.peg.917 or fig|266.10.peg.204 or fig|266.10.peg.1996 or fig|266.10.peg.1996 or fig|266.10.peg.917 or fig|266.10.peg.204 or fig|266.10.peg.463.
- H2O + cAMP <=> AMP + H+ in the cytosol_0. Adenosine 3',5'-phosphate 5'-nucleotidohydrolase (EC 3.1.4.17, 3.1.4.53), encoded by fig|266.10.peg.5159.
- H2O + 2 H+ + Urea => CO2 + 2 NH3 in the cytosol_0. Urea amidohydrolase (EC 3.5.1.5), encoded by (fig|266.10.peg.137 and fig|266.10.peg.134 and fig|266.10.peg.135) or (fig|266.10.peg.138 and fig|266.10.peg.131 and fig|266.10.peg.133 and fig|266.10.peg.132).
- H2O + 2',3'-Cyclic AMP => H+ + 3'-AMP in the cytosol_0. 2',3'-Cyclic AMP 3'-nucleotidohydrolase (EC 3.1.4.16), encoded by fig|266.10.peg.1537.
- H2O + 2',3'-Cyclic GMP => H+ + Gp in the cytosol_0. 2',3'-Cyclic GMP 3'-nucleotidohydrolase (EC 3.1.4.16), encoded by fig|266.10.peg.1537.
- H2O + dAMP => Phosphate + Deoxyadenosine in the cytosol_0. 2'-Deoxyadenosine 5'-monophosphate phosphohydrolase (EC 3.1.3.5), encoded by fig|266.10.peg.3723.
- H2O + H+ + Deoxyadenosine => NH3 + Deoxyinosine in the cytosol_0. Deoxyadenosine aminohydrolase (EC 3.5.4.4), encoded by fig|266.10.peg.4996.
- GDP + trdrd => H2O + dGDP + trdox in the cytosol_0. 2 Deoxyguanosine 5 diphosphate oxidized thioredoxin 2 oxidoreductase (EC 1.17.4.1), encoded by fig|266.10.peg.2156 and fig|266.10.peg.2154 and fig|266.10.peg.2155.
- H2O + 5-Hydroxyisourate => H+ + 5-Hydroxy-2-oxo-4-ureido-2,5-dihydro-1H-imidazole-5-carboxylate in the cytosol_0. 5-Hydroxyisourate amidohydrolase (EC 3.5.2.17), encoded by fig|266.10.peg.3625 or fig|266.10.peg.2327.
- 5-Hydroxy-2-oxo-4-ureido-2,5-dihydro-1H-imidazole-5-carboxylate => CO2 + (R)-Allantoin in the cytosol_0. rxn04457, encoded by unknown gene.
- H2O + 2 H+ + Allantoate => CO2 + NH3 + Ureidoglycine in the cytosol_0. allantoate amidinohydrolase (decarboxylating) (EC 3.5.3.9), encoded by fig|266.10.peg.4439.
- H2O + Ureidoglycine <=> NH3 + Ureidoglycolate in the cytosol_0. Ureidoglycine aminohydrolase (EC 3.5.3.-, 3.5.3.26), encoded by fig|266.10.peg.4439.
- ATP + trdrd => H2O + dATP + trdox in the cytosol_0. 2 Deoxyadenosine 5 triphosphate oxydized thioredoxin 2 oxidoreductase (EC 1.17.4.2), encoded by fig|266.10.peg.5175.

Genes: fig|266.10.peg.1217, fig|266.10.peg.3619, fig|266.10.peg.3425, fig|266.10.peg.3426, fig|266.10.peg.5159, fig|266.10.peg.3549, fig|266.10.peg.1840, fig|266.10.peg.734, fig|266.10.peg.4228, fig|266.10.peg.3677, fig|266.10.peg.3723, fig|266.10.peg.1343, fig|266.10.peg.5175, fig|266.10.peg.2076, fig|266.10.peg.1080, fig|266.10.peg.3219, fig|266.10.peg.2010, fig|266.10.peg.4345, fig|266.10.peg.1603, fig|266.10.peg.4150, fig|266.10.peg.2007, fig|266.10.peg.811, fig|266.10.peg.3702, fig|266.10.peg.1997, fig|266.10.peg.2479, fig|266.10.peg.2679, fig|266.10.peg.1930, fig|266.10.peg.4439, fig|266.10.peg.2109, fig|266.10.peg.2155, fig|266.10.peg.2154, fig|266.10.peg.2156, fig|266.10.peg.3548, fig|266.10.peg.190, fig|266.10.peg.32, fig|266.10.peg.463, fig|266.10.peg.917, fig|266.10.peg.204, fig|266.10.peg.1996, fig|266.10.peg.137, fig|266.10.peg.134, fig|266.10.peg.135, fig|266.10.peg.138, fig|266.10.peg.131, fig|266.10.peg.133, fig|266.10.peg.132, fig|266.10.peg.1537, fig|266.10.peg.4137, fig|266.10.peg.2045, fig|266.10.peg.3701, fig|266.10.peg.260, fig|266.10.peg.2578, fig|266.10.peg.3625, fig|266.10.peg.2327, fig|266.10.peg.3432, fig|266.10.peg.1987, fig|266.10.peg.3423, fig|266.10.peg.4996, fig|266.10.peg.1998

Subsystem: Purine metabolism